Tetrahydrobiopterin metabolism in Bacillus wiedmannii BAG6X1 1
Subsystem of AGORA2 Bacillus wiedmannii BAG6X1 1, a genome-scale metabolic model of Bacillus wiedmannii BAG6X1 1, version 2.01. It holds 4 reactions and 4 genes.

- GTP + H2O => 7,8-dihydroneopterin 3-triphosphate(4-) + Formate + H+ in the cytosol. GTP Cyclohydrolase I (EC 3.5.4.16), encoded by 1053194.3.976_1.peg. Rhea 17476; KEGG R00424; MetaNetX MNXR100453.
- 4a-hydroxytetrahydrobiopterin => 6,7-dihydrobiopterin + H2O in the cytosol. Tetrahydrobiopterin-4A-Carbinolamine Dehydratase, encoded by Bacillus_wiedmannii_BAG6X1_1__.RAST.CDS.4076. MetaNetX MNXR104802.
- 6,7-dihydrobiopterin + H+ + NADH => NAD+ + 5,6,7,8-tetrahydrobiopterin in the cytosol. 6, 7-Dihydropteridine Reductase (EC 1.5.1.34), encoded by Bacillus_wiedmannii_BAG6X1_1__.RAST.CDS.2945 or Bacillus_wiedmannii_BAG6X1_1__.RAST.CDS.2579. MetaNetX MNXR97436.
- 6,7-dihydrobiopterin + H+ + NADPH => NADP+ + 5,6,7,8-tetrahydrobiopterin in the cytosol. NADPH:6, 7-Dihydropteridine Oxidoreductase Ec:1.5.1.34, encoded by Bacillus_wiedmannii_BAG6X1_1__.RAST.CDS.2945 or Bacillus_wiedmannii_BAG6X1_1__.RAST.CDS.2579. MetaNetX MNXR105334.

Genes: Bacillus_wiedmannii_BAG6X1_1__.RAST.CDS.2945, Bacillus_wiedmannii_BAG6X1_1__.RAST.CDS.2579, 1053194.3.976_1.peg, Bacillus_wiedmannii_BAG6X1_1__.RAST.CDS.4076